Base excision repair - Rickettsia prowazekii Katsinyian
KEGG pathway rps03410
Organism: Rickettsia prowazekii Katsinyian (Prokaryotes > Bacteria > Alphaproteobacteria > Rickettsia)
Projected from a reference pathway through KEGG orthologs, so not all of it need apply to this organism.
Class: Genetic Information Processing > Replication and repair

Base excision repair (BER) is the predominant DNA damage repair pathway for the processing of small base lesions, derived from oxidation and alkylation damages. BER is normally defined as DNA repair initiated by lesion-specific DNA glycosylases and completed by either of the two sub-pathways: short-patch BER where only one nucleotide is replaced and long-patch BER where 2-13 nucleotides are replaced. Each sub-pathway of BER relies on the formation of protein complexes that assemble at the site of the DNA lesion and facilitate repair in a coordinated fashion. This process of complex formation appears to provide an increase in specificity and efficiency to the BER pathway, thereby facilitating the maintenance of genome integrity by preventing the accumulation of highly toxic repair intermediates.

Genes:
M9Y_03615: endonuclease III [K10773; EC 3.2.2.-, 4.2.99.18]
M9Y_01715: 3-methyladenine DNA glycosylase [K03652; EC 3.2.2.21]
M9Y_04100: hypothetical protein [K21929; EC 3.2.2.27]
M9Y_01270: exodeoxyribonuclease III [K01142; EC 3.1.11.2]
M9Y_03250: exodeoxyribonuclease III [K01142; EC 3.1.11.2]
M9Y_02540: single-stranded-DNA-specific exonuclease RecJ [K07462; EC 3.1.-.-]
ligA (M9Y_03505): NAD-dependent DNA ligase LigA [K01972; EC 6.5.1.2]
